# Non-homologous end-joining - Burkholderia pseudomallei 1026b
KEGG pathway bpz03450
Organism: Burkholderia pseudomallei 1026b (Prokaryotes > Bacteria > Betaproteobacteria > Burkholderia)
The steps and any description are KEGG's general ones. This genome's genes are matched to them by orthology.
Only part of this genome's gene assignments is listed here.
Class: Genetic Information Processing > Replication and repair

[Genes]
* BP1026B_II2379: ATP-dependent DNA ligase [K01971; EC 6.5.1.1]
